One subsystem of F_prausnitzii_A2165 (cumbof/muODE), a genome-scale metabolic model of an organism or community that the file does not name: 4 reactions and 1 gene.

reaction | equation | compartment | EC | gene rule | PMID
1,2-Ethanediol:NAD+ oxidoreductase | NAD + 1,2-Ethanediol ⇌ H+ + NADH + Glycolaldehyde | cytosol | 1.1.1.77 | CP022479_1_856 | -
Propane-1,2-diol:NAD+ oxidoreductase | NAD + 1,2-Propanediol ⇌ H+ + NADH + L-Lactaldehyde | cytosol | 1.1.1.77 | CP022479_1_856 | -
(S)-Propane-1,2-diol:NAD+ oxidoreductase | NAD + (2S)-propane-1,2-diol ⇌ H+ + NADH + L-Lactaldehyde | cytosol | 1.1.1.77 | CP022479_1_856 | -
(R)-Propane-1,2-diol:NAD+ oxidoreductase | NAD + (R)-1,2-Propanediol ⇌ H+ + NADH + D-Lactaldehyde | cytosol | 1.1.1.77 | CP022479_1_856 | -

Subsystem: L-lactaldehyde degradation (anaerobic)